Lysine biosynthesis in Corynebacterium pseudotuberculosis (strain FRC41)
Subsystem of Path2Models BMID000000140780, a genome-scale metabolic model of Corynebacterium pseudotuberculosis (strain FRC41). It holds 16 reactions and 28 genes.
The model assigns no subsystems; reactions are grouped by the KEGG pathway of their KEGG reaction, so a group may be only a fragment of its pathway. Arrows are two-way because the pipeline did not curate directions.

1. ATP:L-aspartate 4-phosphotransferase, EC 2.7.2.4
   ATP + L-aspartate(1-) <=> 4-phosphonato-L-aspartic acid(2-) + ADP  (intracellular)
   Genes: cpfrc_00171 or MetaCyc_GH5Y_181_MONOMER

2. L-Aspartate-4-semialdehyde:NADP+ oxidoreductase (phosphorylating), EC 1.2.1.11
   H(+) + 4-phosphonato-L-aspartic acid(2-) + NADPH <=> L-aspartate 4-semialdehyde + NADP(+) + phosphate  (intracellular)
   Genes: cpfrc_00173 or MetaCyc_GH5Y_183_MONOMER

3. L-Homoserine:NAD+ oxidoreductase, EC 1.1.1.3
   H(+) + NADH(2-) + L-aspartate 4-semialdehyde <=> L-homoserine zwitterion + NAD(+)  (intracellular)
   Genes: cpfrc_00833

4. L-homoserine:NADP+ oxidoreductase, EC 1.1.1.3
   H(+) + L-aspartate 4-semialdehyde + NADPH <=> L-homoserine zwitterion + NADP(+)  (intracellular)
   Genes: cpfrc_00833 or MetaCyc_GH5Y_858_MONOMER

5. 2,3,4,5-Tetrahydrodipicolinate:NADP+ oxidoreductase, EC 1.3.1.26
   H(+) + NADPH + (S)-2,3-dihydrodipicolinate <=> (S)-2,3,4,5-tetrahydrodipicolinate(2-) + NADP(+)  (intracellular)
   Genes: cpfrc_01270

6. 2,3,4,5-Tetrahydrodipicolinate:NAD+ oxidoreductase, EC 1.3.1.26
   H(+) + NADH(2-) + (S)-2,3-dihydrodipicolinate <=> (S)-2,3,4,5-tetrahydrodipicolinate(2-) + NAD(+)  (intracellular)
   Genes: cpfrc_01270

7. Succinyl-CoA:2,3,4,5-tetrahydropyridine-2,6-dicarboxylate N-succinyltransferase, EC 2.3.1.117
   H2O + (S)-2,3,4,5-tetrahydrodipicolinate(2-) + succinyl-CoA(5-) <=> CoA + L-2-succinylamino-6-oxoheptanedioate(3-)  (intracellular)
   Genes: cpfrc_00776 or cpfrc_00778

8. N-Succinyl-L-2,6-diaminoheptanedioate:2-oxoglutarate amino-transferase, EC 2.6.1.17
   L-2-succinylamino-6-oxoheptanedioate(3-) + L-glutamate <=> N-(3-carboxylatopropionyl)-LL-2,6-diaminopimelate(2-) + 2-oxoglutarate  (intracellular)
   Genes: cpfrc_00590 or MetaCyc_GH5Y_985_MONOMER

9. N-Succinyl-LL-2,6-diaminoheptanedioate amidohydrolase, EC 3.5.1.18
   succinate(2-) + (2S,6S)-2,6-diaminopimelic acid dizwitterion <=> N-(3-carboxylatopropionyl)-LL-2,6-diaminopimelate(2-) + H2O  (intracellular)
   Genes: cpfrc_00779 or MetaCyc_GH5Y_803_MONOMER

10. R04336, EC 3.5.99.-
   H(+) + H2O + (S)-2,3,4,5-tetrahydrodipicolinate(2-) <=> (S)-2-amino-6-oxopimelate  (intracellular)

11. L-aspartate-4-semialdehyde hydro-lyase [adding pyruvate and cyclizing; (2S,4S)-4-hydroxy-2,3,4,5-tetrahydrodipicolinate-forming], EC 4.3.3.-, 4.3.3.7
   pyruvate + L-aspartate 4-semialdehyde <=> H(+) + H2O + (4S)-4-hydroxy-2,3,4,5-tetrahydro-(2S)-dipicolinate  (intracellular)
   Genes: cpfrc_01268 or cpfrc_01638 or cpfrc_02069 or MetaCyc_GH5Y_1306_MONOMER or MetaCyc_GH5Y_2130_MONOMER

12. UDP-N-acetylmuramoyl-L-alanyl-D-glutamyl-meso-2,6-diaminoheptanedioate:D-alanyl-D-alanine ligase(ADP-forming), EC 6.3.2.10, 6.3.2.15
   H(+) + UDP-N-acetylmuramoyl-L-alanyl-D-glutamyl-6-carboxy-L-lysyl-D-alanyl-D-alanine + ADP + phosphate <=> UDP-N-acetylmuramoyl-L-alanyl-D-gamma-glutamyl-meso-2,6-diaminoheptanedioate(4-) + ATP + D-alanyl-D-alanine  (intracellular)
   Genes: cpfrc_01401 or MetaCyc_GH5Y_1439_MONOMER

13. UDP-N-acetylmuramoyl-L-alanyl-D-glutamate:(L)-meso-2,6-diaminoheptanedioate gamma-ligase (ADP-forming), EC 6.3.2.13
   H(+) + UDP-N-acetylmuramoyl-L-alanyl-D-gamma-glutamyl-meso-2,6-diaminoheptanedioate(4-) + ADP + phosphate <=> ATP + meso-2,6-diaminopimelic acid dizwitterion + UDP-N-acetylmuramoyl-L-alanyl-D-glutamate(4-)  (intracellular)
   Genes: cpfrc_01402 or MetaCyc_GH5Y_1440_MONOMER

14. LL-2,6-Diaminoheptanedioate 2-epimerase, EC 5.1.1.7
   (2S,6S)-2,6-diaminopimelic acid dizwitterion <=> meso-2,6-diaminopimelic acid dizwitterion  (intracellular)
   Genes: cpfrc_01246 or MetaCyc_GH5Y_1284_MONOMER

15. meso-2,6-diaminoheptanedioate carboxy-lyase (L-lysine-forming), EC 4.1.1.20
   H(+) + meso-2,6-diaminopimelic acid dizwitterion <=> CO(2) + L-lysinium(1+)  (intracellular)
   Genes: cpfrc_00622 or cpfrc_00832 or MetaCyc_GH5Y_857_MONOMER

16. 2-Hydroxybutane-1,2,4-tricarboxylate hydro-lyase, EC 4.2.1.114, 4.2.1.36, 4.2.1.79
   H2O + but-1-ene-1,2,4-tricarboxylate <=> (2R)-homocitrate  (intracellular)
   Genes: cpfrc_01081